photoautotrophy (WiFuchs/cvmax): Glycolysis / Gluconeogenesis
Organism: an organism or community that the file does not name
18 reactions and 21 genes.
The model file names no subsystems; reactions are grouped by the subsystem or pathway that their identifiers have in BiGG, VMH, KEGG or MetaCyc, so a group may be only a fragment of its pathway.

1. Aldose 1-epimerase, EC 5.1.3.3
   alpha-D-glucose ⇌ beta-D-glucose  (cytoplasm)
   Genes: maker_Scaffold_1166-augustus-gene-0.33

2. enolase, mitochondria, EC 4.2.1.11
   D-Glycerate 2-phosphate ⇌ H2O + Phosphoenolpyruvate  (mitochondrion)
   Genes: maker_Scaffold_127-snap-gene-0.84

3. Glucokinase/hexokinase (glc-A), EC 2.7.1.1, 2.7.1.2
   ATP + alpha-D-glucose → ADP + alpha-D-glucose 6 phosphate + H+  (cytoplasm)
   Genes: maker_Scaffold_772-augustus-gene-0.100

4. phosphoglucomutase, EC 5.4.2.2, 5.4.2.5
   D-Glucose 1-phosphate ⇌ alpha-D-glucose 6 phosphate  (cytoplasm)
   Genes: maker_Scaffold_363-augustus-gene-0.154

5. glucose-6-phosphate isomerase (g6p-A), EC 5.3.1.9
   alpha-D-glucose 6 phosphate ⇌ beta-D-Fructose 6-phosphate  (cytoplasm)
   Genes: maker_Scaffold_1569-augustus-gene-0.34

6. Glucokinase/hexokinase, chloroplast (glc-A), EC 2.7.1.1, 2.7.1.2
   ATP + alpha-D-glucose → ADP + alpha-D-glucose 6 phosphate + H+  (chloroplast)
   Genes: maker_Scaffold_772-augustus-gene-0.100

7. glucose-6-phosphate isomerase, chloroplast, EC 5.1.3.15, 5.3.1.9
   alpha-D-glucose 6 phosphate ⇌ beta-D-glucose 6-phosphate  (chloroplast)
   Genes: maker_Scaffold_1569-augustus-gene-0.34

8. glucose-6-phosphate isomerase, chloroplast (g6p-B), EC 5.3.1.9
   beta-D-glucose 6-phosphate ⇌ beta-D-Fructose 6-phosphate  (chloroplast)
   Genes: maker_Scaffold_1569-augustus-gene-0.34

9. phosphofructokinase, EC 2.7.1.11
   ATP + beta-D-Fructose 6-phosphate → ADP + beta-D-Fructose 1,6-bisphosphate + H+  (chloroplast)
   Genes: maker_Scaffold_143-augustus-gene-0.213

10. fructose-bisphosphate aldolase, EC 4.1.2.13
   beta-D-Fructose 1,6-bisphosphate → Dihydroxyacetone phosphate + D-glyceraldehyde 3-phosphate  (chloroplast)
   Genes: maker_Scaffold_1691-augustus-gene-0.8 or maker_Scaffold_708-augustus-gene-0.104 Closed in the default model.

11. glyceraldehyde 3-phosphate dehydrogenase (NAD), EC 1.2.1.12, 1.2.1.59
   D-glyceraldehyde 3-phosphate + Nicotinamide adenine dinucleotide + Phosphate ⇌ 3-Phospho-D-glyceroyl phosphate + H+ + Nicotinamide adenine dinucleotide - reduced  (chloroplast)
   Genes: genemark_Scaffold_1605-abinit-gene-0.9 or maker_Scaffold_1250-snap-gene-0.71 or maker_Scaffold_5-augustus-gene-0.183

12. glucose-6-phosphate isomerase, chloroplast (g6p-A), EC 5.3.1.9
   alpha-D-glucose 6 phosphate ⇌ beta-D-Fructose 6-phosphate  (chloroplast)
   Genes: maker_Scaffold_1569-augustus-gene-0.34

13. phosphoglucomutase, chloroplast, EC 5.4.2.2, 5.4.2.5
   D-Glucose 1-phosphate ⇌ alpha-D-glucose 6 phosphate  (chloroplast)
   Genes: maker_Scaffold_1137-snap-gene-0.128

14. Glucokinase/hexokinase, chloroplast (glc-B)
   ATP + beta-D-glucose → ADP + beta-D-glucose 6-phosphate + H+  (chloroplast)
   Genes: maker_Scaffold_772-augustus-gene-0.100

15. phosphoglycerate mutase, EC 5.4.2.1, 5.4.2.11, 5.4.2.12
   3-Phospho-D-glycerate ⇌ D-Glycerate 2-phosphate  (cytoplasm)
   Genes: maker_Scaffold_266-snap-gene-0.196 or genemark_Scaffold_586-abinit-gene-0.19 or maker_Scaffold_77-augustus-gene-0.213 or maker_Scaffold_77-augustus-gene-0.226

16. enolase, EC 4.2.1.11
   D-Glycerate 2-phosphate ⇌ H2O + Phosphoenolpyruvate  (cytoplasm)
   Genes: maker_Scaffold_127-snap-gene-0.84

17. pyruvate kinase, EC 2.7.1.40
   ADP + H+ + Phosphoenolpyruvate → ATP + Pyruvate  (cytoplasm)
   Genes: maker_Scaffold_138-augustus-gene-0.87 or maker_Scaffold_273-augustus-gene-0.92 or genemark_Scaffold_480-abinit-gene-0.6 or augustus_masked_Scaffold_395-abinit-gene-0.6

18. phosphoglycerate kinase, EC 2.7.2.3
   3-Phospho-D-glycerate + ATP ⇌ 3-Phospho-D-glyceroyl phosphate + ADP  (cytoplasm)
   Genes: maker_Scaffold_65-augustus-gene-0.259